One subsystem of Reduced_model_CF_ZeLa_P2_Bio147 (LewisLabUCSD/iCHO3K), a genome-scale metabolic model of an organism or community that the file does not name: 1278 reactions and 122 genes (part 3 of 8).

326. Enoyl Coenzyme A Hydratase
   8 h2o + 8 coenzyme a + 8 nicotinamide adenine dinucleotide + 4 flavin adenine dinucleotide oxidized + stearidonyl coenzyme a → 9 acetyl-coa + 8 proton + 8 nicotinamide adenine dinucleotide - reduced + 4 flavin adenine dinucleotide reduced  (mitochondrion)
   Genes: Hsd17b10 or Acadvl or Acadl or Acadm or Echs1 or Hadhb or Acaa2 or Acad9

327. Enoyl Coenzyme A Hydratase
   9 h2o + 9 coenzyme a + 9 nicotinamide adenine dinucleotide + 4 flavin adenine dinucleotide oxidized + timnodonyl coenzyme a → 10 acetyl-coa + 9 proton + 9 nicotinamide adenine dinucleotide - reduced + 4 flavin adenine dinucleotide reduced  (mitochondrion)
   Genes: Hsd17b10 or Acadvl or Acadl or Acadm or Echs1 or Hadhb or Acaa2 or Acad9

328. Fatty Acid Beta Oxidation (C22:5->C22:6), Mitochondrial
   flavin adenine dinucleotide oxidized + docosa-4,7,10,13,16-pentaenoyl coenzyme a → flavin adenine dinucleotide reduced + 2,4,7,10,13,16-docosahexenoyl coenzyme a  (mitochondrion)
   Genes: Acadvl

329. Fatty Acid Beta Oxidation (C22:6->C22:5), Mitochondrial
   proton + nicotinamide adenine dinucleotide phosphate - reduced + 2,4,7,10,13,16-docosahexenoyl coenzyme a → nicotinamide adenine dinucleotide phosphate + 3,7,10,13,16-docosapentenoyl coenzyme a  (mitochondrion)
   Genes: Decr1

330. Isomerization (C22:5), Mitochondrial
   3,7,10,13,16-docosapentenoyl coenzyme a → 2,7,10,13,16-docosapentenoyl coenzyme a  (mitochondrion)
   Genes: Eci1

331. Fatty Acid Beta Oxidation (C22:5->C20:4), Mitochondrial
   h2o + coenzyme a + nicotinamide adenine dinucleotide + 2,7,10,13,16-docosapentenoyl coenzyme a → acetyl-coa + proton + nicotinamide adenine dinucleotide - reduced + 5,8,11,14-eicosatetraenoyl coenzyme a  (mitochondrion)
   Genes: Hadha and Hadhb

332. Fatty Acid Beta Oxidation (C20:4->C18:4), Mitochondrial
   h2o + coenzyme a + nicotinamide adenine dinucleotide + flavin adenine dinucleotide oxidized + 5,8,11,14-eicosatetraenoyl coenzyme a → acetyl-coa + proton + nicotinamide adenine dinucleotide - reduced + flavin adenine dinucleotide reduced + (3Z,6Z,9Z,12Z)-octadecatetraenoyl-CoA  (mitochondrion)
   Genes: (Acadvl or Acadl) and Hadha and Hadhb

333. Enoyl Coenzyme A Hydratase
   10 h2o + 10 coenzyme a + 10 nicotinamide adenine dinucleotide + 5 flavin adenine dinucleotide oxidized + docosa-4,7,10,13,16-pentaenoyl coenzyme a → 11 acetyl-coa + 10 proton + 10 nicotinamide adenine dinucleotide - reduced + 5 flavin adenine dinucleotide reduced  (mitochondrion)
   Genes: Hsd17b10 or Acadvl or Acadl or Acadm or Echs1 or Hadhb or Acaa2 or Acad9

334. carnitine O-palmitoyltransferase
   docosa-4,7,10,13,16-pentaenoyl coenzyme a + l-carnitine ⇌ coenzyme a + Docosa-4,7,10,13,16-pentaenoyl carnitine  (cytosol)
   Genes: Cpt1c or Cpt1b or Cpt1a

335. acyl-CoA thioesterase (C22:4)
   h2o + adrenyl coenzyme a → proton + coenzyme a + adrenic acid  (cytosol)
   Genes: Acot7 or Acot11 or Acot13 or LOC100773433

336. fatty-acid--CoA ligase
   atp c10h12n5o13p3 + coenzyme a + adrenic acid → amp c10h12n5o7p + diphosphate + adrenyl coenzyme a  (cytosol)
   Genes: Acsl1 or Acsl3 or Slc27a2 or Slc27a2 or Acsl4 or Acsl6 or LOC100772169 or Acsbg2 or Acsl5 or LOC100773414

337. Very-Long-Chain 3-Oxoacyl Coenzyme A Synthase
   proton + adrenyl coenzyme a + malonyl coa c24h33n7o19p3s → co2 + coenzyme a + 3-oxo-tetracosa-9,12,15,18-all-cis-tetraenoyl-coa  (cytosol)
   Genes: Elovl5 or Elovl1 or Elovl4 or Elovl3 or Elovl7 or LOC100763438 or Elovl2

338. RE3154
   proton + nicotinamide adenine dinucleotide phosphate - reduced + 3-oxo-tetracosa-9,12,15,18-all-cis-tetraenoyl-coa ⇌ nicotinamide adenine dinucleotide phosphate + 3(s)-hydroxy-tetracosa-12,15,18,21-all-cis-tetraenoyl-coa  (cytosol)

339. RE3175
   proton + nicotinamide adenine dinucleotide phosphate - reduced + 3-oxo-tetracosa-12,15,18,21-all-cis-tetraenoyl-coa ⇌ nicotinamide adenine dinucleotide phosphate + 3(s)-hydroxy-tetracosa-12,15,18,21-all-cis-tetraenoyl-coa  (cytosol)

340. RE3176
   3(s)-hydroxy-tetracosa-12,15,18,21-all-cis-tetraenoyl-coa ⇌ h2o + trans,cis,cis,cis,cis-2,12,15,18,21-tetracosapentaenoyl-coa  (cytosol)

341. RE3173
   proton + nicotinamide adenine dinucleotide phosphate - reduced + trans,cis,cis,cis,cis-2,12,15,18,21-tetracosapentaenoyl-coa ⇌ nicotinamide adenine dinucleotide phosphate + all-cis-12,15,18,21-tetracosatetraenoyl-coa  (cytosol)

342. Long-Chain-Fatty-Acid Coenzyme A Ligase
   atp c10h12n5o13p3 + coenzyme a + 12z,15z,18z,21z-tetracosatetraenoic acid ⇌ amp c10h12n5o7p + diphosphate + all-cis-12,15,18,21-tetracosatetraenoyl-coa  (cytosol)
   Genes: Acsl4 or Acsbg1 or Acsl3 or Acsbg2 or Slc27a2 or Acsl1 or Acsl6 or Acsl5

343. Palmitoyl Coenzyme A Hydrolase
   h2o + all-cis-12,15,18,21-tetracosatetraenoyl-coa → proton + coenzyme a + 12z,15z,18z,21z-tetracosatetraenoic acid  (cytosol)
   Genes: LOC100753222 or LOC100753824 or Acot7 or Baat or LOC100756541 or Them5 or Them4 or LOC100772859 or LOC100773433 or LOC118238884

344. Carnitine O-Palmitoyltransferase
   l-carnitine + all-cis-12,15,18,21-tetracosatetraenoyl-coa ⇌ coenzyme a + 12z,15z,18z,21z-tetracosatetraenoylcarnitine  (cytosol)
   Genes: Cpt1a or Cpt1c or Cpt1b

345. fatty acid biosynthesis (n-C10:0ACP)
   3 proton + 2 nicotinamide adenine dinucleotide phosphate - reduced + octanoyl-acp + malonyl coa c24h33n7o19p3s → h2o + co2 + 2 nicotinamide adenine dinucleotide phosphate + coenzyme a + decanoyl-acp  (cytosol)
   Genes: Fasn

346. 3-oxoacyl-[acyl-carrier-protein] synthase (n-C12:0), EC 2.3.1.86
   proton + malonyl-[acyl-carrier protein] + decanoyl-acp → co2 + acyl carrier protein + 3-oxododecanoyl-[acyl-carrier protein]  (cytosol)
   Genes: Fasn

347. 3-oxoacyl-[acyl-carrier-protein] reductase (n-C12:0), EC 1.1.1.100, 2.3.1.-, 2.3.1.85
   proton + nicotinamide adenine dinucleotide phosphate - reduced + 3-oxododecanoyl-[acyl-carrier protein] → nicotinamide adenine dinucleotide phosphate + (r)-3-hydroxydodecanoyl-[acyl-carrier protein]  (cytosol)
   Genes: Fasn

348. (3R)-3-Hydroxybutanoyl-[Acyl-Carrier-Protein] Hydro-Lyase Fatty Acid Biosynthesis, EC 2.3.1.-, 2.3.1.85, 2.3.1.86
   (r)-3-hydroxydodecanoyl-[acyl-carrier protein] → h2o + trans-dodec-2-enoyl-[acyl-carrier protein]  (cytosol)
   Genes: Fasn

349. enoyl-[acyl-carrier-protein] reductase (NADPH) (n-C12:0), EC 2.3.1.86
   proton + nicotinamide adenine dinucleotide phosphate - reduced + trans-dodec-2-enoyl-[acyl-carrier protein] → nicotinamide adenine dinucleotide phosphate + dodecanoyl-acp (n-c12:0acp)  (cytosol)
   Genes: Fasn

350. 3-oxoacyl-[acyl-carrier-protein] synthase (n-C14:0), EC 2.3.1.86
   proton + malonyl-[acyl-carrier protein] + dodecanoyl-acp (n-c12:0acp) → co2 + acyl carrier protein + 3-oxotetradecanoyl-[acyl-carrier protein]  (cytosol)
   Genes: Fasn

351. 3-oxoacyl-[acyl-carrier-protein] reductase (n-C14:0), EC 1.1.1.100, 2.3.1.-, 2.3.1.85
   proton + nicotinamide adenine dinucleotide phosphate - reduced + 3-oxotetradecanoyl-[acyl-carrier protein] → nicotinamide adenine dinucleotide phosphate + (r)-3-hydroxytetradecanoyl-[acyl-carrier protein]  (cytosol)
   Genes: Fasn

352. 3-hydroxyacyl-[acyl-carrier-protein] dehydratase (n-C14:0), EC 2.3.1.-, 2.3.1.85, 2.3.1.86
   (r)-3-hydroxytetradecanoyl-[acyl-carrier protein] → h2o + trans-tetradec-2-enoyl-[acyl-carrier protein]  (cytosol)
   Genes: Fasn

353. enoyl-[acyl-carrier-protein] reductase (NADPH) (n-C14:0), EC 2.3.1.86
   proton + nicotinamide adenine dinucleotide phosphate - reduced + trans-tetradec-2-enoyl-[acyl-carrier protein] → nicotinamide adenine dinucleotide phosphate + myristoyl-acp (n-c14:0acp)  (cytosol)
   Genes: Fasn

354. 3-oxoacyl-[acyl-carrier-protein] synthase (n-C16:0), EC 2.3.1.86
   proton + malonyl-[acyl-carrier protein] + myristoyl-acp (n-c14:0acp) → co2 + acyl carrier protein + 3-oxohexadecanoyl-[acyl-carrier protein]  (cytosol)
   Genes: Fasn

355. 3-oxoacyl-[acyl-carrier-protein] reductase (n-C16:0), EC 1.1.1.100, 2.3.1.-, 2.3.1.85
   proton + nicotinamide adenine dinucleotide phosphate - reduced + 3-oxohexadecanoyl-[acyl-carrier protein] → nicotinamide adenine dinucleotide phosphate + r-3-hydroxypalmitoyl-[acyl-carrier protein]  (cytosol)
   Genes: Fasn

356. 3-hydroxyacyl-[acyl-carrier-protein] dehydratase (n-C16:0), EC 2.3.1.-, 2.3.1.85, 2.3.1.86
   r-3-hydroxypalmitoyl-[acyl-carrier protein] → h2o + trans-hexadec-2-enoyl-[acyl-carrier protein]  (cytosol)
   Genes: Fasn

357. enoyl-[acyl-carrier-protein] reductase (NADPH) (n-C16:0), EC 1.3.1.10
   proton + nicotinamide adenine dinucleotide phosphate - reduced + trans-hexadec-2-enoyl-[acyl-carrier protein] → nicotinamide adenine dinucleotide phosphate + palmitoyl-acp (n-c16:0acp)  (cytosol)
   Genes: Fasn

358. 3-oxoacyl-[acyl-carrier-protein] synthase (n-C18:0), EC 2.3.1.41
   proton + malonyl-[acyl-carrier protein] + palmitoyl-acp (n-c16:0acp) → co2 + acyl carrier protein + 3-oxooctadecanoyl-[acyl-carrier protein]  (cytosol)
   Genes: Fasn

359. 3-oxoacyl-[acyl-carrier-protein] reductase (n-C18:0), EC 1.1.1.100
   proton + nicotinamide adenine dinucleotide phosphate - reduced + 3-oxooctadecanoyl-[acyl-carrier protein] → nicotinamide adenine dinucleotide phosphate + (r)-3-hydroxyoctadecanoyl-[acyl-carrier protein]  (cytosol)
   Genes: Fasn

360. 3-hydroxyacyl-[acyl-carrier-protein] dehydratase (n-C18:0), EC 2.3.1.-, 4.2.1.-, 4.2.1.61
   (r)-3-hydroxyoctadecanoyl-[acyl-carrier protein] → h2o + trans-octadec-2-enoyl-[acyl-carrier protein]  (cytosol)
   Genes: Fasn

361. enoyl-[acyl-carrier-protein] reductase (NADPH) (n-C18:0), EC 1.3.1.10
   proton + nicotinamide adenine dinucleotide phosphate - reduced + trans-octadec-2-enoyl-[acyl-carrier protein] → nicotinamide adenine dinucleotide phosphate + octadecanoyl-acp (n-c18:0acp)  (cytosol)
   Genes: Fasn

362. fatty-acyl-ACP hydrolase, EC 3.1.2.14
   h2o + octadecanoyl-acp (n-c18:0acp) → proton + octadecanoate (n-c18:0) + acyl carrier protein  (cytosol)
   Genes: Fasn

363. Acetyl-CoA ACP transacylase, EC 2.3.1.-, 2.3.1.179, 2.3.1.180
   acetyl-coa + acyl carrier protein ⇌ coenzyme a + acetyl-acp  (cytosol)
   Genes: Fasn

364. Acyl-[acyl-carrier-protein]:malonyl-[acyl-carrier-protein] C-acyltransferase (decarboxylating)
   proton + malonyl-[acyl-carrier protein] + acetyl-acp → co2 + acyl carrier protein + acetoacetyl-acp  (cytosol)
   Genes: Fasn

365. Fatty-Acid Synthase
   propanoyl-coa + acyl carrier protein → coenzyme a + propanoyl-acp  (cytosol)
   Genes: Fasn

366. Fatty-Acid Synthase
   proton + malonyl-[acyl-carrier protein] + propanoyl-acp → co2 + acyl carrier protein + 3-oxopentanoyl-acp  (cytosol)
   Genes: Fasn

367. Malonyl-CoA-ACP transacylase, EC 2.3.1.-, 2.3.1.0, 2.3.1.39
   acyl carrier protein + malonyl coa c24h33n7o19p3s ⇌ coenzyme a + malonyl-[acyl-carrier protein]  (cytosol)
   Genes: Fasn

368. 3-oxoacyl-[acyl-carrier-protein] synthase (n-C10:0), EC 2.3.1.86
   proton + malonyl-[acyl-carrier protein] + octanoyl-acp → co2 + acyl carrier protein + 3-oxodecanoyl-[acyl-carrier protein]  (cytosol)
   Genes: Fasn

369. 3-oxoacyl-[acyl-carrier-protein] reductase (n-C10:0), EC 1.1.1.100, 2.3.1.-, 2.3.1.85
   proton + nicotinamide adenine dinucleotide phosphate - reduced + 3-oxodecanoyl-[acyl-carrier protein] → nicotinamide adenine dinucleotide phosphate + (r)-3-hydroxydecanoyl-[acyl-carrier protein]  (cytosol)
   Genes: Fasn

370. 3-hydroxyacyl-[acyl-carrier-protein] dehydratase (n-C10:0), EC 2.3.1.-, 2.3.1.85, 2.3.1.86
   (r)-3-hydroxydecanoyl-[acyl-carrier protein] → h2o + trans-dec-2-enoyl-[acyl-carrier protein]  (cytosol)
   Genes: Fasn

371. enoyl-[acyl-carrier-protein] reductase (NADPH) (n-C10:0), EC 2.3.1.86
   proton + nicotinamide adenine dinucleotide phosphate - reduced + trans-dec-2-enoyl-[acyl-carrier protein] → nicotinamide adenine dinucleotide phosphate + decanoyl-acp  (cytosol)
   Genes: Fasn

372. fatty-acid biosynthesis (n-C12:0ACP)
   3 proton + 2 nicotinamide adenine dinucleotide phosphate - reduced + decanoyl-acp + malonyl coa c24h33n7o19p3s → h2o + co2 + 2 nicotinamide adenine dinucleotide phosphate + coenzyme a + dodecanoyl-acp (n-c12:0acp)  (cytosol)
   Genes: Fasn

373. fatty-acyl-ACP hydrolase
   h2o + dodecanoyl-acp (n-c12:0acp) → proton + dodecanoate (n-c12:0) + acyl carrier protein  (cytosol)
   Genes: Fasn or Olah

374. fatty-acid--CoA ligase (n-C12:0)
   atp c10h12n5o13p3 + coenzyme a + dodecanoate (n-c12:0) → amp c10h12n5o7p + diphosphate + dodecanoyl-coa (n-c12:0coa)  (cytosol)
   Genes: Acsl1 or Acsl3

375. Production of Dodecanoylcarnitine
   l-carnitine + dodecanoyl-coa (n-c12:0coa) ⇌ coenzyme a + Lauroylcarnitine  (cytosol)
   Genes: Cpt1a or Cpt1b or Cpt1c

376. Fatty-Acyl Coenzyme A Synthase (N-C14:0CoA), EC 2.3.1.86
   3 proton + 2 nicotinamide adenine dinucleotide phosphate - reduced + malonyl coa c24h33n7o19p3s + dodecanoyl-coa (n-c12:0coa) → h2o + co2 + 2 nicotinamide adenine dinucleotide phosphate + coenzyme a + tetradecanoyl-coa (n-c14:0coa)  (cytosol)
   Genes: Fasn or ((Fasn and LOC100763438) and Elovl5 and Elovl2)

377. Fatty-Acyl Coenzyme A Synthase (N-C16:0CoA), EC 2.3.1.86
   3 proton + 2 nicotinamide adenine dinucleotide phosphate - reduced + malonyl coa c24h33n7o19p3s + tetradecanoyl-coa (n-c14:0coa) → h2o + co2 + 2 nicotinamide adenine dinucleotide phosphate + coenzyme a + palmitoyl-coa (n-c16:0coa)  (cytosol)
   Genes: Fasn or ((Fasn and LOC100763438) and Elovl5 and Elovl2)

378. acyl-CoA thioesterase (C16:0)
   h2o + palmitoyl-coa (n-c16:0coa) → proton + coenzyme a + hexadecanoate (n-c16:0)  (cytosol)
   Genes: Acot7 or Acot11 or Acot13 or Acot12 or Them4

379. C160 fatty acid activation
   atp c10h12n5o13p3 + coenzyme a + hexadecanoate (n-c16:0) → amp c10h12n5o7p + diphosphate + palmitoyl-coa (n-c16:0coa)  (cytosol)
   Genes: Acsl1 or Acsl3 or Acsbg1 or Acsl4 or Acsl6 or LOC100772169 or Acsbg2 or Acsl5 or LOC100773414 or Slc27a3

380. production of Palmitoylcarnitine, EC 2.3.1.21
   l-carnitine + palmitoyl-coa (n-c16:0coa) ⇌ coenzyme a + L-Palmitoylcarnitine  (cytosol)
   Genes: Cpt1c or Cpt1b or Cpt1a

381. C160 transport into the mitochondria
   L-Palmitoylcarnitine [cytosol] → L-Palmitoylcarnitine [mitochondrion]
   Genes: Slc25a20

382. Fatty-Acyl Coenzyme A Synthase (N-C18:0CoA), EC 2.3.1.86
   3 proton + 2 nicotinamide adenine dinucleotide phosphate - reduced + palmitoyl-coa (n-c16:0coa) + malonyl coa c24h33n7o19p3s → h2o + co2 + 2 nicotinamide adenine dinucleotide phosphate + coenzyme a + stearoyl-coa (n-c18:0coa)  (cytosol)
   Genes: Fasn or ((Fasn and LOC100763438) and Elovl5 and Elovl2)

383. production of stearoylcarnitine
   l-carnitine + stearoyl-coa (n-c18:0coa) ⇌ coenzyme a + stearoylcarnitine  (cytosol)
   Genes: Cpt1c or Cpt1b or Cpt1a

384. C180 transport into the mitochondria
   stearoylcarnitine [cytosol] → stearoylcarnitine [mitochondrion]
   Genes: Slc25a20

385. carnitine O-stearoyl transferase
   coenzyme a + stearoylcarnitine → l-carnitine + stearoyl-coa (n-c18:0coa)  (mitochondrion)
   Genes: Cpt2

386. Beta oxidation of long chain fatty acid
   h2o + coenzyme a + nicotinamide adenine dinucleotide + flavin adenine dinucleotide oxidized + stearoyl-coa (n-c18:0coa) → acetyl-coa + proton + nicotinamide adenine dinucleotide - reduced + flavin adenine dinucleotide reduced + palmitoyl-coa (n-c16:0coa)  (mitochondrion)
   Genes: Acadl and (Echs1 or Hadh or Hadha) and (Acaa2 or Hadhb)

387. Fatty Acid Beta Oxidation (C18->C18Oh), Mitochondrial
   h2o + flavin adenine dinucleotide oxidized + stearoyl-coa (n-c18:0coa) → flavin adenine dinucleotide reduced + 3-hydroxyoctadecanoyl-coa(4-)  (mitochondrion)
   Genes: (Acadl or Acadvl) and Hadha

388. 3-hydroxyacyl-CoA dehydratase (n-C18:0)
   h2o + trans-octadec-2-enoyl-coa ⇌ 3-hydroxyoctadecanoyl-coa(4-)  (mitochondrion)
   Genes: Hadha

389. 3-hydroxyacyl-CoA dehydrogenase (n-C18:0)
   nicotinamide adenine dinucleotide + 3-hydroxyoctadecanoyl-coa(4-) → proton + nicotinamide adenine dinucleotide - reduced + 3-oxooctadecanoyl-coa(4-)  (mitochondrion)
   Genes: Hadha or Hadh

390. acetyl-CoA C-acyltransferase (n-C18:0)
   coenzyme a + 3-oxooctadecanoyl-coa(4-) → acetyl-coa + palmitoyl-coa (n-c16:0coa)  (mitochondrion)
   Genes: Acaa2 or Hadhb

391. acyl-CoA dehydrogenase (n-C18:0)
   flavin adenine dinucleotide oxidized + stearoyl-coa (n-c18:0coa) → flavin adenine dinucleotide reduced + trans-octadec-2-enoyl-coa  (mitochondrion)
   Genes: Acadm or Acadl or Acadvl or Acad9

392. Beta oxidation fatty acid
   h2o + coenzyme a + nicotinamide adenine dinucleotide + flavin adenine dinucleotide oxidized + trans-octadec-2-enoyl-coa → acetyl-coa + proton + nicotinamide adenine dinucleotide - reduced + flavin adenine dinucleotide reduced + 7e-hexadecenoyl coenzyme a  (mitochondrion)
   Genes: (Acadl or Acadvl) and Hadha and Hadhb

393. Beta oxidation fatty acid
   h2o + coenzyme a + nicotinamide adenine dinucleotide + flavin adenine dinucleotide oxidized + 7e-hexadecenoyl coenzyme a → acetyl-coa + proton + nicotinamide adenine dinucleotide - reduced + flavin adenine dinucleotide reduced + (5E)-tetradecenoyl-CoA  (mitochondrion)
   Genes: (Acadvl or Acadl) and Hadha and Hadhb

394. Beta oxidation fatty acid
   h2o + coenzyme a + nicotinamide adenine dinucleotide + flavin adenine dinucleotide oxidized + (5E)-tetradecenoyl-CoA → acetyl-coa + proton + nicotinamide adenine dinucleotide - reduced + flavin adenine dinucleotide reduced + (3e)c12:1 fatty acyl-coa, derived from c18:1  (mitochondrion)
   Genes: Acadl and Hadha and Hadhb

395. Beta oxidation fatty acid
   h2o + coenzyme a + nicotinamide adenine dinucleotide + (3e)c12:1 fatty acyl-coa, derived from c18:1 → acetyl-coa + proton + nicotinamide adenine dinucleotide - reduced + decanoyl-coa (n-c10:0coa)  (mitochondrion)
   Genes: (Eci1 or LOC100773350 or Eci2) and Hadha and Hadhb

396. mitochondrial acyl-CoA thioesterase (C18:0), EC 3.1.2.2
   h2o + stearoyl-coa (n-c18:0coa) → coenzyme a + proton + octadecanoate (n-c18:0)  (mitochondrion)
   Genes: Acot7 or Acot12 or Acot9 or Acot13

397. Stearoyl Coenzyme A 9-Desaturase
   proton + o2 + nicotinamide adenine dinucleotide phosphate - reduced + stearoyl-coa (n-c18:0coa) → 2 h2o + nicotinamide adenine dinucleotide phosphate + (7Z)-octadecenoyl-CoA  (cytosol)
   Genes: LOC100750890 or Scd5

398. Palmitoyl Coenzyme A Hydrolase
   h2o + (7Z)-octadecenoyl-CoA → proton + coenzyme a + 7z-octadecenoic acid  (cytosol)
   Genes: LOC100753222 or LOC100753824 or Acot7 or Baat or LOC100756541 or Them5 or Them4 or LOC100772859 or LOC100773433 or LOC118238884

399. Long-Chain-Fatty-Acid Coenzyme A Ligase
   atp c10h12n5o13p3 + coenzyme a + 7z-octadecenoic acid ⇌ amp c10h12n5o7p + diphosphate + 13z-octadecenoyl coenzyme a  (cytosol)
   Genes: Acsl4 or Acsbg1 or Acsl3 or Acsbg2 or Slc27a2 or Acsl1 or Acsl6 or Acsl5

400. Long-Chain-Fatty-Acid Coenzyme A Ligase
   atp c10h12n5o13p3 + coenzyme a + 13z-octadecenoic acid ⇌ amp c10h12n5o7p + diphosphate + 13z-octadecenoyl coenzyme a  (cytosol)
   Genes: Acsl4 or Acsbg1 or Acsl3 or Acsbg2 or Slc27a2 or Acsl1 or Acsl6 or Acsl5

401. Palmitoyl Coenzyme A Hydrolase
   h2o + 13z-octadecenoyl coenzyme a → proton + coenzyme a + 13z-octadecenoic acid  (cytosol)
   Genes: LOC100753222 or LOC100753824 or Acot7 or Baat or LOC100756541 or Them5 or Them4 or LOC100772859 or LOC100773433 or LOC118238884

402. Carnitine O-Palmitoyltransferase
   l-carnitine + 13z-octadecenoyl coenzyme a ⇌ coenzyme a + octadecenoyl carnitine  (cytosol)
   Genes: Cpt1a or Cpt1c or Cpt1b

403. transport of Octadecenoyl-CoA into mitochondrial matrix
   l-carnitine + octadecenoyl-coa (n-c18:1coa) ⇌ coenzyme a + octadecenoyl carnitine  (cytosol)
   Genes: Cpt1c or Cpt1b or Cpt1a

404. C181 transport into the mitochondria
   octadecenoyl carnitine [cytosol] → octadecenoyl carnitine [mitochondrion]
   Genes: Slc25a20

405. transport of Octadecenoyl-CoA into mitochondrial matrix
   coenzyme a + octadecenoyl carnitine → l-carnitine + octadecenoyl-coa (n-c18:1coa)  (mitochondrion)
   Genes: Cpt2

406. Beta oxidation fatty acid
   h2o + coenzyme a + nicotinamide adenine dinucleotide + flavin adenine dinucleotide oxidized + octadecenoyl-coa (n-c18:1coa) → acetyl-coa + proton + nicotinamide adenine dinucleotide - reduced + flavin adenine dinucleotide reduced + 7z-hexadecenoyl coenzyme a  (mitochondrion)
   Genes: (Acadl or Acadvl) and Hadha and Hadhb

407. Beta oxidation fatty acid
   h2o + coenzyme a + nicotinamide adenine dinucleotide + flavin adenine dinucleotide oxidized + 7z-hexadecenoyl coenzyme a → acetyl-coa + proton + nicotinamide adenine dinucleotide - reduced + flavin adenine dinucleotide reduced + (5Z)-tetradecenoyl-CoA(4-)  (mitochondrion)
   Genes: (Acadvl or Acadl) and Hadha and Hadhb

408. acyl-CoA dehydrogenase (n-5,C14:1)
   flavin adenine dinucleotide oxidized + (5Z)-tetradecenoyl-CoA(4-) → flavin adenine dinucleotide reduced + trans,cis-myristo-2,5-dienoyl coenzyme a  (mitochondrion)
   Genes: Acadm or Acadl or Acadvl or Acad9

409. 3-hydroxyacyl-CoA dehydratase (n-5,C14:1)
   h2o + trans,cis-myristo-2,5-dienoyl coenzyme a ⇌ (3S,5Z)-3-hydroxytetradec-5-enoyl-CoA(4-)  (mitochondrion)
   Genes: Hadha

410. 3-hydroxyacyl-CoA dehydrogenase (n-5,C14:1)
   nicotinamide adenine dinucleotide + (3S,5Z)-3-hydroxytetradec-5-enoyl-CoA(4-) → proton + nicotinamide adenine dinucleotide - reduced + 3-oxomyrist-5-enoyl coenzyme a  (mitochondrion)
   Genes: Hadha

411. acetyl-CoA C-acyltransferase (n-5,C14:1)
   coenzyme a + 3-oxomyrist-5-enoyl coenzyme a → acetyl-coa + 3Z-dodecenoyl-CoA  (mitochondrion)
   Genes: Acaa2 or Hadhb

412. acyl-CoA dehydrogenase (n-7,C16:1)
   flavin adenine dinucleotide oxidized + 7z-hexadecenoyl coenzyme a → flavin adenine dinucleotide reduced + trans,cis-hexadeca-2,7-dienoyl coenzyme a  (mitochondrion)
   Genes: Acadl or Acadvl or Acad9

413. 3-hydroxyacyl-CoA dehydratase (n-7,C16:1)
   h2o + trans,cis-hexadeca-2,7-dienoyl coenzyme a ⇌ (s)-3-hydroxy-7-hexadecenoyl coenzyme a  (mitochondrion)
   Genes: Hadha

414. 3-hydroxyacyl-CoA dehydrogenase (n-7,C16:1)
   nicotinamide adenine dinucleotide + (s)-3-hydroxy-7-hexadecenoyl coenzyme a → proton + nicotinamide adenine dinucleotide - reduced + (7Z)-3-oxohexadecenoyl-CoA(4-)  (mitochondrion)
   Genes: Hadha

415. acetyl-CoA C-acyltransferase (n-7,C16:1)
   coenzyme a + (7Z)-3-oxohexadecenoyl-CoA(4-) → acetyl-coa + (5Z)-tetradecenoyl-CoA(4-)  (mitochondrion)
   Genes: Acaa2 or Hadhb

416. Long-Chain-Acyl Coenzyme A Dehydrogenase
   flavin adenine dinucleotide oxidized + octadecenoyl-coa (n-c18:1coa) → flavin adenine dinucleotide reduced + (2E,9Z)-octadecadienoyl-CoA(4-)  (mitochondrion)
   Genes: Acadl or Acad9

417. Enoyl Coenzyme A Hydratase
   h2o + (2E,9Z)-octadecadienoyl-CoA(4-) → (s)-3-hydroxy-11-cis-octadecenoyl coenzyme a  (mitochondrion)
   Genes: Hadha or Echs1

418. 3-Hydroxyacyl Coenzyme A Dehydrogenase
   nicotinamide adenine dinucleotide + (s)-3-hydroxy-11-cis-octadecenoyl coenzyme a → proton + nicotinamide adenine dinucleotide - reduced + (11Z)-3-oxooctadecenoyl-CoA  (mitochondrion)
   Genes: Hsd17b10 or Hadha or Hadh

419. Acetyl Coenzyme A C-Acyltransferase
   coenzyme a + (11Z)-3-oxooctadecenoyl-CoA → acetyl-coa + hexadec-2-enoyl-CoA  (mitochondrion)
   Genes: Hadha or Hadhb or Acaa2

420. acyl-CoA dehydrogenase (n-9,C16:1)
   flavin adenine dinucleotide oxidized + hexadec-2-enoyl-CoA ⇌ flavin adenine dinucleotide reduced + trans,cis-hexadeca-2,9-dienoyl coenzyme a  (mitochondrion)
   Genes: Acadm or Acadl or Acadvl or Acad9

421. 3-hydroxyacyl-CoA dehydratase (n-9,C16:1)
   h2o + trans,cis-hexadeca-2,9-dienoyl coenzyme a ⇌ (S)-3-hydroxy-(9Z)-hexadecenoyl-CoA  (mitochondrion)
   Genes: Echs1 or Hadha or Ehhadh

422. 3-hydroxyacyl-CoA dehydrogenase (n-9,C16:1)
   nicotinamide adenine dinucleotide + (S)-3-hydroxy-(9Z)-hexadecenoyl-CoA ⇌ proton + nicotinamide adenine dinucleotide - reduced + 3-ketopalmitoleoyl-CoA  (mitochondrion)
   Genes: Hadha or Ehhadh or Hadh or Hsd17b10 or Hadhb

423. mitochondrial acyl-CoA thioesterase (C16:1)
   h2o + hexadec-2-enoyl-CoA → coenzyme a + proton + hexadecenoate (n-c16:1)  (mitochondrion)
   Genes: Acot7 or Acot9 or Acot13 or Them4 or Them5 or Acot11

424. Long-Chain-Fatty-Acid- Coenzyme A Ligase
   coenzyme a + atp c10h12n5o13p3 + hexadecenoate (n-c16:1) → amp c10h12n5o7p + diphosphate + hexadec-2-enoyl-CoA  (mitochondrion)
   Genes: Acsl3

425. Beta oxidation fatty acid
   h2o + coenzyme a + nicotinamide adenine dinucleotide + hexadec-2-enoyl-CoA → acetyl-coa + proton + nicotinamide adenine dinucleotide - reduced + tetradecanoyl-coa (n-c14:0coa)  (mitochondrion)
   Genes: Hadha and Hadhb

426. 3-hydroxyacyl-CoA dehydratase (n-c18:1(n-7))
   h2o + (2E,9Z)-octadecadienoyl-CoA(4-) ⇌ (S)-3-hyroxy-(9Z)-octadecenoyl-CoA  (mitochondrion)
   Genes: Hadha or Echs1 or Ehhadh

427. 3-hydroxyacyl-CoA dehydrogenase (n-c18:1(n-7))
   nicotinamide adenine dinucleotide + (S)-3-hyroxy-(9Z)-octadecenoyl-CoA → proton + nicotinamide adenine dinucleotide - reduced + 3-oxo-(9Z)-octadecenoyl-CoA  (mitochondrion)
   Genes: Hadha or Ehhadh or Hadh or Hsd17b10 or Hadhb

428. acetyl-CoA C-acyltransferase (n-9,C18:1)
   coenzyme a + 3-oxo-(9Z)-octadecenoyl-CoA → acetyl-coa + 7z-hexadecenoyl coenzyme a  (mitochondrion)
   Genes: Acaa2 or Hadhb

429. acetyl-CoA C-acyltransferase (n-c18:1(n-7))
   coenzyme a + 3-oxo-(9Z)-octadecenoyl-CoA → acetyl-coa + hexadec-2-enoyl-CoA  (mitochondrion)
   Genes: Acaa2 or Hadhb or Scp2

430. Very-Long-Chain 3-Oxoacyl Coenzyme A Synthase
   proton + malonyl coa c24h33n7o19p3s + (7Z)-octadecenoyl-CoA → co2 + coenzyme a + (9Z)-3-oxoicosenoyl-CoA(4-)  (cytosol)
   Genes: Elovl5 or Elovl1 or Elovl4 or Elovl3 or Elovl7 or LOC100763438 or Elovl2

431. Very-Long-Chain 3-Oxoacyl Coenzyme A Reductase
   proton + nicotinamide adenine dinucleotide phosphate - reduced + (9Z)-3-oxoicosenoyl-CoA(4-) → nicotinamide adenine dinucleotide phosphate + 3(s)-hydroxy-9-cis-eicosenoyl coenzyme a  (cytosol)
   Genes: Hsd17b12

432. Very-Long-Chain (3R)-3-Hydroxyacyl Coenzyme A Dehydratase
   3(s)-hydroxy-9-cis-eicosenoyl coenzyme a → h2o + trans,cis-2,9-eicosadienoyl coenzyme a  (cytosol)
   Genes: Hacd3 or Higd2a or Hacd1 or Hacd4 or Hacd2

433. Very-Long-Chain Enoyl Coenzyme A Reductase
   proton + nicotinamide adenine dinucleotide phosphate - reduced + trans,cis-2,9-eicosadienoyl coenzyme a → nicotinamide adenine dinucleotide phosphate + 9z-eicosenoyl coenzyme a  (cytosol)
   Genes: Tecr or Tecrl

434. Long-Chain-Fatty-Acid Coenzyme A Ligase
   atp c10h12n5o13p3 + coenzyme a + 9z-eicosenoic acid ⇌ amp c10h12n5o7p + diphosphate + 9z-eicosenoyl coenzyme a  (cytosol)
   Genes: Acsl4 or Acsbg1 or Acsl3 or Acsbg2 or Slc27a2 or Acsl1 or Acsl6 or Acsl5

435. Palmitoyl Coenzyme A Hydrolase
   h2o + 9z-eicosenoyl coenzyme a → proton + coenzyme a + 9z-eicosenoic acid  (cytosol)
   Genes: LOC100753222 or LOC100753824 or Acot7 or Baat or LOC100756541 or Them5 or Them4 or LOC100772859 or LOC100773433 or LOC118238884

436. Very-Long-Chain 3-Oxoacyl Coenzyme A Synthase
   proton + malonyl coa c24h33n7o19p3s + 9z-eicosenoyl coenzyme a → co2 + coenzyme a + 3-oxo-11cis-docosenoyl coenzyme a  (cytosol)
   Genes: Elovl5 or Elovl1 or Elovl4 or Elovl3 or Elovl7 or LOC100763438 or Elovl2

437. Very-Long-Chain 3-Oxoacyl Coenzyme A Reductase
   proton + nicotinamide adenine dinucleotide phosphate - reduced + 3-oxo-11cis-docosenoyl coenzyme a → nicotinamide adenine dinucleotide phosphate + 3(s)-hydroxy-11cis-docosenoyl coenzyme a  (cytosol)
   Genes: Hsd17b12

438. Very-Long-Chain (3R)-3-Hydroxyacyl Coenzyme A Dehydratase
   3(s)-hydroxy-11cis-docosenoyl coenzyme a → h2o + trans,cis-2,11-docosadienoyl coenzyme a  (cytosol)
   Genes: Hacd3 or Higd2a or Hacd1 or Hacd4 or Hacd2

439. Very-Long-Chain Enoyl Coenzyme A Reductase
   proton + nicotinamide adenine dinucleotide phosphate - reduced + trans,cis-2,11-docosadienoyl coenzyme a → nicotinamide adenine dinucleotide phosphate + 11z-docosenoyl coenzyme a  (cytosol)
   Genes: Tecr or Tecrl

440. Long-Chain-Fatty-Acid Coenzyme A Ligase
   atp c10h12n5o13p3 + coenzyme a + 11z-docosenoic acid ⇌ amp c10h12n5o7p + diphosphate + 11z-docosenoyl coenzyme a  (cytosol)
   Genes: Acsl4 or Acsbg1 or Acsl3 or Acsbg2 or Slc27a2 or Acsl1 or Acsl6 or Acsl5

441. Palmitoyl Coenzyme A Hydrolase
   h2o + 11z-docosenoyl coenzyme a → proton + coenzyme a + 11z-docosenoic acid  (cytosol)
   Genes: LOC100753222 or LOC100753824 or Acot7 or Baat or LOC100756541 or Them5 or Them4 or LOC100772859 or LOC100773433 or LOC118238884

442. Carnitine O-Palmitoyltransferase
   l-carnitine + 11z-docosenoyl coenzyme a ⇌ coenzyme a + docosenoylcarnitine(11)  (cytosol)
   Genes: Cpt1a or Cpt1c or Cpt1b

443. Carnitine O-Palmitoyltransferase
   l-carnitine + 9z-eicosenoyl coenzyme a ⇌ coenzyme a + eicosenoylcarnitine(11)  (cytosol)
   Genes: Cpt1a or Cpt1c or Cpt1b

444. Carnitine O-Palmitoyltransferase
   l-carnitine + (7Z)-octadecenoyl-CoA ⇌ coenzyme a + octadecenoylcarnitine(11)  (cytosol)
   Genes: Cpt1a or Cpt1c or Cpt1b

445. acyl-CoA thioesterase (C18:0)
   h2o + stearoyl-coa (n-c18:0coa) → proton + coenzyme a + octadecanoate (n-c18:0)  (cytosol)
   Genes: Acot7 or Acot11 or Acot13 or LOC100773433

446. C180 fatty acid activation
   atp c10h12n5o13p3 + coenzyme a + octadecanoate (n-c18:0) → amp c10h12n5o7p + diphosphate + stearoyl-coa (n-c18:0coa)  (cytosol)
   Genes: Acsl1 or Acsl3 or Acsbg1 or Acsl4 or Acsl6 or LOC100772169 or Acsbg2 or Acsl5 or LOC100773414 or Slc27a3

447. RE0565, EC 2.3.1.199
   proton + stearoyl-coa (n-c18:0coa) + malonyl coa c24h33n7o19p3s → co2 + coenzyme a + 3-oxoicosanoyl-coa(4-)  (cytosol)
   Genes: Elovl4 or LOC100763438 or Elovl5 or Elovl2

448. RE0566
   proton + nicotinamide adenine dinucleotide phosphate - reduced + 3-oxoicosanoyl-coa(4-) ⇌ nicotinamide adenine dinucleotide phosphate + 3-hydroxyeicosanoyl-coa (4-)  (cytosol)

449. RE0567
   3-hydroxyeicosanoyl-coa (4-) ⇌ h2o + trans-2-icosenoyl-CoA(4-)  (cytosol)

450. RE0568
   proton + nicotinamide adenine dinucleotide phosphate - reduced + trans-2-icosenoyl-CoA(4-) ⇌ nicotinamide adenine dinucleotide phosphate + arachidyl coenzyme a  (cytosol)
   Genes: Rpl14

451. carnitine transferase
   arachidyl coenzyme a + l-carnitine ⇌ coenzyme a + arachidyl carnitine  (cytosol)
   Genes: Cpt1c or Cpt1b or Cpt1a

452. transport into the mitochondria (carnitine)
   arachidyl carnitine [cytosol] → arachidyl carnitine [mitochondrion]
   Genes: Slc25a20

453. carnitine transferase
   coenzyme a + arachidyl carnitine → l-carnitine + arachidyl coenzyme a  (mitochondrion)
   Genes: Cpt2

454. Beta oxidation of long chain fatty acid
   h2o + coenzyme a + nicotinamide adenine dinucleotide + flavin adenine dinucleotide oxidized + arachidyl coenzyme a → acetyl-coa + proton + nicotinamide adenine dinucleotide - reduced + flavin adenine dinucleotide reduced + stearoyl-coa (n-c18:0coa)  (mitochondrion)
   Genes: Acadm or Acadl or (Acadvl and Hadha and Hadhb and Decr1 and Eci1) or LOC100773350 or Eci2

455. acyl-CoA dehydrogenase (n-C20:0)
   flavin adenine dinucleotide oxidized + arachidyl coenzyme a → flavin adenine dinucleotide reduced + trans-2-icosenoyl-CoA(4-)  (mitochondrion)
   Genes: Acadm or Acadl or Acadvl or Acad9

456. 3-hydroxyacyl-CoA dehydratase (n-C20:0)
   h2o + trans-2-icosenoyl-CoA(4-) ⇌ 3-hydroxyeicosanoyl-coa (4-)  (mitochondrion)
   Genes: Hadha

457. 3-hydroxyacyl-CoA dehydrogenase (n-C20:0)
   nicotinamide adenine dinucleotide + 3-hydroxyeicosanoyl-coa (4-) → proton + nicotinamide adenine dinucleotide - reduced + 3-oxoicosanoyl-coa(4-)  (mitochondrion)
   Genes: Hadha or Hadh

458. acetyl-CoA C-acyltransferase (n-C20:0)
   coenzyme a + 3-oxoicosanoyl-coa(4-) → acetyl-coa + stearoyl-coa (n-c18:0coa)  (mitochondrion)
   Genes: Acaa2 or Hadhb

459. RE0577
   h2o + arachidyl coenzyme a ⇌ coenzyme a + proton + arachidate  (mitochondrion)
   Genes: LOC100772859 or Acot7

460. acyl-CoA thioesterase (C20:0)
   h2o + arachidyl coenzyme a → proton + coenzyme a + arachidic acid  (cytosol)
   Genes: Acot7 or Acot13 or LOC100773433

461. fatty-acid--CoA ligase
   atp c10h12n5o13p3 + coenzyme a + arachidic acid → amp c10h12n5o7p + diphosphate + arachidyl coenzyme a  (cytosol)
   Genes: Acsl1 or Acsl3 or Acsl4 or Acsl5 or Acsl6 or Acsbg2 or LOC100773414

462. Very-Long-Chain 3-Oxoacyl Coenzyme A Synthase
   proton + palmitoyl-coa (n-c16:0coa) + malonyl coa c24h33n7o19p3s → co2 + coenzyme a + 3-oxooctadecanoyl-coa(4-)  (cytosol)
   Genes: LOC100763438 or Elovl1 or Elovl7

463. RE0581, EC 1.1.1.211, 1.1.1.330
   proton + nicotinamide adenine dinucleotide phosphate - reduced + 3-oxooctadecanoyl-coa(4-) ⇌ nicotinamide adenine dinucleotide phosphate + 3-hydroxyoctadecanoyl-coa(4-)  (cytosol)

464. Very-Long-Chain (3R)-3-Hydroxyacyl Coenzyme A Dehydratase
   3-hydroxyoctadecanoyl-coa(4-) → h2o + trans-octadec-2-enoyl-coa  (cytosol)
   Genes: Hacd3 or Higd2a or Hacd1 or Hacd4 or Hacd2

465. acyl-CoA thioesterase (C18:12)
   h2o + trans-octadec-2-enoyl-coa → proton + coenzyme a + elaidic acid  (cytosol)
   Genes: Acot7 or Acot11 or Acot13 or Acot12 or Them4

466. fatty-acid--CoA ligase
   atp c10h12n5o13p3 + coenzyme a + elaidic acid → amp c10h12n5o7p + diphosphate + trans-octadec-2-enoyl-coa  (cytosol)
   Genes: Acsl1 or Acsl3 or Acsbg1 or Acsl4 or Acsl6 or LOC100772169 or Acsbg2 or Acsl5 or LOC100773414 or Slc27a3

467. carnitine O-palmitoyltransferase
   l-carnitine + trans-octadec-2-enoyl-coa ⇌ coenzyme a + elaidic carnitine  (cytosol)
   Genes: Cpt1c or Cpt1b or Cpt1a

468. transport into the mitochondria (carnitine)
   elaidic carnitine [cytosol] → elaidic carnitine [mitochondrion]
   Genes: Slc25a20

469. carnitine fatty-acyl transferase (elaidic carnitine)
   coenzyme a + elaidic carnitine → l-carnitine + trans-octadec-2-enoyl-coa  (mitochondrion)
   Genes: Cpt2

470. Carnitine O-Palmitoyltransferase
   l-carnitine + 9e-octadecenoic acid ⇌ coenzyme a + elaidic carnitine  (cytosol)
   Genes: Cpt1a or Cpt1c or Cpt1b

471. Long-Chain-Fatty-Acid Coenzyme A Ligase
   atp c10h12n5o13p3 + coenzyme a + elaidic acid ⇌ amp c10h12n5o7p + diphosphate + 9e-octadecenoic acid  (cytosol)
   Genes: Acsl4 or Acsbg1 or Acsl3 or Acsbg2 or Slc27a2 or Acsl1 or Acsl6 or Acsl5

472. Palmitoyl Coenzyme A Hydrolase
   h2o + 9e-octadecenoic acid → proton + coenzyme a + elaidic acid  (cytosol)
   Genes: LOC100753222 or LOC100753824 or Acot7 or Baat or LOC100756541 or Them5 or Them4 or LOC100772859 or LOC100773433 or LOC118238884

473. Stearoyl Coenzyme A 9-Desaturase
   proton + o2 + nicotinamide adenine dinucleotide phosphate - reduced + palmitoyl-coa (n-c16:0coa) → 2 h2o + nicotinamide adenine dinucleotide phosphate + 7z-hexadecenoyl coenzyme a  (cytosol)
   Genes: LOC100750890 or Scd5

474. Long-Chain-Fatty-Acid Coenzyme A Ligase
   atp c10h12n5o13p3 + coenzyme a + 7z-hexadecenoic acid ⇌ amp c10h12n5o7p + diphosphate + 7z-hexadecenoyl coenzyme a  (cytosol)
   Genes: Acsl4 or Acsbg1 or Acsl3 or Acsbg2 or Slc27a2 or Acsl1 or Acsl6 or Acsl5

475. Palmitoyl Coenzyme A Hydrolase
   h2o + 7z-hexadecenoyl coenzyme a → proton + coenzyme a + 7z-hexadecenoic acid  (cytosol)
   Genes: LOC100753222 or LOC100753824 or Acot7 or Baat or LOC100756541 or Them5 or Them4 or LOC100772859 or LOC100773433 or LOC118238884

476. Carnitine O-Palmitoyltransferase
   l-carnitine + 7z-hexadecenoyl coenzyme a ⇌ coenzyme a + trans-hexadec-2-enoyl carnitine  (cytosol)
   Genes: Cpt1a or Cpt1c or Cpt1b

477. carnitine O-palmitoyltransferase
   l-carnitine + trans-hexadec-2-enoyl-coa ⇌ coenzyme a + trans-hexadec-2-enoyl carnitine  (cytosol)
   Genes: Cpt1c or Cpt1b or Cpt1a

478. C161 transport into the mitochondria
   trans-hexadec-2-enoyl carnitine [cytosol] → trans-hexadec-2-enoyl carnitine [mitochondrion]
   Genes: Slc25a20

479. C161 transport into the mitochondria
   coenzyme a + trans-hexadec-2-enoyl carnitine → l-carnitine + trans-hexadec-2-enoyl-coa  (mitochondrion)
   Genes: Cpt2

480. acyl-CoA thioesterase (C14:0)
   h2o + tetradecanoyl-coa (n-c14:0coa) → proton + coenzyme a + tetradecanoate (n-c14:0)  (cytosol)
   Genes: Acot7 or Acot11 or Acot13 or LOC100773433

481. fatty-acid--CoA ligase (tetradecanoate)
   atp c10h12n5o13p3 + coenzyme a + tetradecanoate (n-c14:0) → amp c10h12n5o7p + diphosphate + tetradecanoyl-coa (n-c14:0coa)  (cytosol)
   Genes: Acsl3

482. Stearoyl Coenzyme A 9-Desaturase
   proton + o2 + nicotinamide adenine dinucleotide phosphate - reduced + tetradecanoyl-coa (n-c14:0coa) → 2 h2o + nicotinamide adenine dinucleotide phosphate + 9e-tetradecenoyl coenzyme a  (cytosol)
   Genes: LOC100750890 or Scd5

Subsystem: FATTY ACID METABOLISM